AGORA2 Streptococcus oralis SK610: Valine, leucine, and isoleucine metabolism
Organism: Streptococcus oralis SK610
25 reactions and 17 genes.

- (R)-2,3-Dihydroxy-3-methylbutanoate => 3-methyl-2-oxobutanoate + Water in the cytosol. dihydroxy-acid dehydratase (2,3-dihydroxy-3-methylbutanoate) (EC 4.2.1.9), encoded by 1095741.3.926.peg.
- 3-Carboxy-3-hydroxy-4-methylpentanoate + Coenzyme A + proton <=> 3-methyl-2-oxobutanoate + Acetyl-CoA + Water in the cytosol. 3-methyl-2-oxobutanoate synthase (EC 2.3.3.13, 4.1.3.12), encoded by 1095741.3.620.peg.
- 2-Oxoglutarate + L-valine <=> 3-methyl-2-oxobutanoate + L-glutamate in the cytosol. Valine Transaminase (EC 2.6.1.42, 2.6.1.6), encoded by 1095741.3.661_18.peg.
- 2-Oxoglutarate + L-isoleucine <=> 3-methyl-2-oxopentanoate + L-glutamate in the cytosol. Isoleucine Transaminase (EC 2.6.1.42), encoded by 1095741.3.661_18.peg.
- 3-methyl-2-oxopentanoate + Coenzyme A + Nicotinamide adenine dinucleotide => 2-methylbutanoyl-CoA(4-) + Carbon dioxide + Nicotinamide adenine dinucleotide - reduced in the cytosol. 2-oxoisovalerate dehydrogenase (acylating; 3-methyl-2-oxopentanoate) (EC 1.2.1.25), no gene assigned.
- 2-Oxoglutarate + L-leucine <=> 4-methyl-2-oxopentanoate + L-glutamate in the cytosol. Leucine Transaminase (EC 2.6.1.42, 2.6.1.6, 2.6.1.67), encoded by 1095741.3.661_18.peg.
- 4-methyl-2-oxopentanoate + Coenzyme A + Nicotinamide adenine dinucleotide <=> Carbon dioxide + Isovaleryl-CoA + Nicotinamide adenine dinucleotide - reduced in the cytosol. 2-oxoisovalerate dehydrogenase (acylating; 4-methyl-2-oxopentaoate) (EC 1.2.1.25), no gene assigned.
- D-erythro-3-Methylmalate + Nicotinamide adenine dinucleotide => 2-Oxobutanoate + Carbon dioxide + Nicotinamide adenine dinucleotide - reduced in the cytosol. (2R,3S)-3-methylmalate:NAD+ oxidoreductase, encoded by 1095741.3.619.peg.
- 2-Oxobutanoate + Hydroxy ethyl Thiamin diphosphate <=> (S)-2-Aceto-2-hydroxybutanoate + Thiamine diphosphate in the cytosol. (S)-2-Aceto-2-hydroxybutanoate pyruvate-lyase (carboxylating) (EC 2.2.1.6), encoded by 1095741.3.1481_7.peg or 1095741.3.1482_6.peg.
- (S)-2-Aceto-2-hydroxybutanoate <=> (R)-3-Hydroxy-3-methyl-2-oxopentanoate in the cytosol. (S)-2-Aceto-2-hydroxybutanoate isomerase (EC 1.1.1.86, 5.4.99.3), encoded by (WP_000290683.1 or HMPREF1115_RS09700) or (WP_000290683.1 or HMPREF1115_RS09700).
- (R)-2,3-Dihydroxy-3-methylpentanoate + Nicotinamide adenine dinucleotide phosphate <=> (R)-3-Hydroxy-3-methyl-2-oxopentanoate + proton + Nicotinamide adenine dinucleotide phosphate - reduced in the cytosol. (R)-2,3-Dihydroxy-3-methylpentanoate:NADP+ oxidoreductase (EC 1.1.1.86), encoded by (WP_000290683.1 or HMPREF1115_RS09700) or (WP_000290683.1 or HMPREF1115_RS09700).
- (S)-2-Aceto-2-hydroxybutanoate + proton + Nicotinamide adenine dinucleotide phosphate - reduced <=> (R)-2,3-Dihydroxy-3-methylpentanoate + Nicotinamide adenine dinucleotide phosphate in the cytosol. ketol-acid reductoisomerase (2-Acetolactate) (EC 1.1.1.86), encoded by 1095741.3.1480.peg.
- (R)-2,3-Dihydroxy-3-methylpentanoate => 3-methyl-2-oxopentanoate + Water in the cytosol. Dihydroxy-acid dehydratase (2,3-dihydroxy-3-methylpentanoate) (EC 4.2.1.9), encoded by 1095741.3.926.peg.
- proton + Pyruvate + Thiamine diphosphate => Carbon dioxide + Hydroxy ethyl Thiamin diphosphate in the cytosol. pyruvatethiamin diphosphate acetaldehydetransferase (EC 2.2.1.6), encoded by (HMPREF1115_RS09710 and (HMPREF1115_RS09705 or WP_001253813.1)) or WP_000411743.1.
- (S)-2-Acetolactate + Thiamine diphosphate <=> Hydroxy ethyl Thiamin diphosphate + Pyruvate in the cytosol. 2-Acetolactate pyruvate-lyase (carboxylating) (EC 2.2.1.6), encoded by 1095741.3.1481_7.peg or 1095741.3.1482_6.peg.
- proton + 2 Pyruvate => (S)-2-Acetolactate + Carbon dioxide in the cytosol. acetolactate synthase (EC 2.2.1.6), encoded by WP_000411743.1.
- (S)-2-Acetolactate <=> 2-Oxo-3-hydroxyisovalerate in the cytosol. (S)-2-Acetolactate isomerase (EC 5.4.99.3, 1.1.1.86), encoded by 1095741.3.1480.peg.
- (R)-2,3-Dihydroxy-3-methylbutanoate + Nicotinamide adenine dinucleotide phosphate <=> 2-Oxo-3-hydroxyisovalerate + proton + Nicotinamide adenine dinucleotide phosphate - reduced in the cytosol. ketol-acid reductoisomerase (2,3-dihydroxy-3-methylbutanoate) (EC 1.1.1.86), encoded by 1095741.3.1480.peg.
- (R)-2,3-Dihydroxy-3-methylbutanoate + Nicotinamide adenine dinucleotide phosphate <=> (S)-2-Acetolactate + proton + Nicotinamide adenine dinucleotide phosphate - reduced in the cytosol. ketol-acid reductoisomerase (2,3-dihydroxy-3-methylbutanoate) (EC 1.1.1.86), encoded by 1095741.3.1480.peg.
- 3-Carboxy-2-hydroxy-4-methylpentanoate + Nicotinamide adenine dinucleotide <=> 3-Carboxy-4-methyl-2-oxopentanoate + proton + Nicotinamide adenine dinucleotide - reduced in the cytosol. 3-isopropylmalate dehydrogenase (EC 1.1.1.85), encoded by 1095741.3.619.peg.
- 3-Carboxy-4-methyl-2-oxopentanoate + proton => 4-methyl-2-oxopentanoate + Carbon dioxide in the cytosol. 2-Oxo-4-methyl-3-carboxypentanoate decarboxylation (EC 1.1.1.85), no gene assigned.
- 3-Carboxy-2-hydroxy-4-methylpentanoate <=> 2-Isopropylmaleate + Water in the cytosol. 3-isopropylmalate dehydratase (EC 4.2.1.33), encoded by 1095741.3.616_16.peg or 1095741.3.617_15.peg.
- 2-Isopropylmaleate + Water <=> 3-Carboxy-3-hydroxy-4-methylpentanoate in the cytosol. 2-isopropylmalate hydratase (EC 4.2.1.33), encoded by 1095741.3.616_16.peg or 1095741.3.617_15.peg.
- 2-methylacetoacetyl-CoA(4-) + Coenzyme A => Acetyl-CoA + Propanoyl-CoA in the cytosol. 2-Methylacetyl-CoA thiolase (EC 2.3.1.16), encoded by HMPREF1115_RS06320.
- L-erythro-3-Methylmalyl-CoA <=> Water + proton + Mesaconyl-CoA in the cytosol. (2R,3S)-2-methylmalyl-CoA hydro-lyase (2-methylfumaryl-CoA-forming), encoded by WP_001015586.1.